Pathway: Fatty acid biosynthesis - Clostridium acetobutylicum ATCC 824
KEGG pathway cac00061
Organism: Clostridium acetobutylicum ATCC 824 (Prokaryotes > Bacteria > Clostridia > Clostridium)
The steps and any description are KEGG's general ones. This genome's genes are matched to them by orthology.
Class: Metabolism > Lipid metabolism

[Fatty acid biosynthesis, elongation (module M00083, complete in this genome)]
1. Acetyl-[acyl-carrier protein] + Malonyl-[acyl-carrier protein] => Acetoacetyl-[acp]. Acetyl-[acyl-carrier protein] + Malonyl-[acyl-carrier protein] <=> Acetoacetyl-[acp] + CO2 + Acyl-carrier protein (R04355, EC 2.3.1.179). Catalysed by 3-oxoacyl-[acyl-carrier-protein] synthase II: fabF (CA_C3573), abf (CA_P0088), pksF (CA_C2008).
2. Acetoacetyl-[acp] <=> (3R)-3-Hydroxybutanoyl-[acyl-carrier protein]. (3R)-3-Hydroxybutanoyl-[acyl-carrier protein] + NADP+ <=> Acetoacetyl-[acp] + NADPH + H+ (R04533, EC 1.1.1.100). Catalysed by 3-oxoacyl-[acyl-carrier protein] reductase: fabG (CA_C2626), fabG (CA_C3462), fabG (CA_C3574).
3. (3R)-3-Hydroxybutanoyl-[acyl-carrier protein] <=> But-2-enoyl-[acyl-carrier protein]. (3R)-3-Hydroxybutanoyl-[acyl-carrier protein] <=> But-2-enoyl-[acyl-carrier protein] + H2O (R04428, EC 4.2.1.59). Catalysed by 3-hydroxyacyl-[acyl-carrier-protein] dehydratase: fabZ (CA_C3571).
4. But-2-enoyl-[acyl-carrier protein] <=> Butyryl-[acp]. Butyryl-[acp] + NAD+ <=> But-2-enoyl-[acyl-carrier protein] + NADH + H+ (R04429, EC 1.3.1.9). Catalysed by enoyl-[acyl-carrier protein] reductase / trans-2-enoyl-CoA reductase (NAD+): CA_C0462; enoyl-[acyl-carrier protein] reductase II: CA_C3576.
5. Butyryl-[acp] + Malonyl-[acyl-carrier protein] => 3-Oxohexanoyl-[acp]. Butyryl-[acp] + Malonyl-[acyl-carrier protein] <=> 3-Oxohexanoyl-[acp] + CO2 + Acyl-carrier protein (R04952, EC 2.3.1.179). Catalysed by 3-oxoacyl-[acyl-carrier-protein] synthase II: fabF, abf, pksF.
6. 3-Oxohexanoyl-[acp] <=> (3R)-3-Hydroxyhexanoyl-[acyl-carrier protein]. (3R)-3-Hydroxyhexanoyl-[acyl-carrier protein] + NADP+ <=> 3-Oxohexanoyl-[acp] + NADPH + H+ (R04953, EC 1.1.1.100). Catalysed by 3-oxoacyl-[acyl-carrier protein] reductase: fabG.
7. (3R)-3-Hydroxyhexanoyl-[acyl-carrier protein] <=> trans-Hex-2-enoyl-[acp]. (3R)-3-Hydroxyhexanoyl-[acyl-carrier protein] <=> trans-Hex-2-enoyl-[acp] + H2O (R04954, EC 4.2.1.59). Catalysed by 3-hydroxyacyl-[acyl-carrier-protein] dehydratase: fabZ.
8. trans-Hex-2-enoyl-[acp] <=> Hexanoyl-[acp]. Hexanoyl-[acp] + NAD+ <=> trans-Hex-2-enoyl-[acp] + NADH + H+ (R04955, EC 1.3.1.9). Catalysed by enoyl-[acyl-carrier protein] reductase / trans-2-enoyl-CoA reductase (NAD+): CA_C0462; enoyl-[acyl-carrier protein] reductase II: CA_C3576.
9. Hexanoyl-[acp] + Malonyl-[acyl-carrier protein] => 3-Oxooctanoyl-[acp]. Hexanoyl-[acp] + Malonyl-[acyl-carrier protein] <=> 3-Oxooctanoyl-[acp] + CO2 + Acyl-carrier protein (R04957, EC 2.3.1.179). Catalysed by 3-oxoacyl-[acyl-carrier-protein] synthase II: fabF, abf, pksF.
10. 3-Oxooctanoyl-[acp] <=> (3R)-3-Hydroxyoctanoyl-[acyl-carrier protein]. (3R)-3-Hydroxyoctanoyl-[acyl-carrier protein] + NADP+ <=> 3-Oxooctanoyl-[acp] + NADPH + H+ (R04536, EC 1.1.1.100). Catalysed by 3-oxoacyl-[acyl-carrier protein] reductase: fabG.
11. (3R)-3-Hydroxyoctanoyl-[acyl-carrier protein] <=> trans-Oct-2-enoyl-[acp]. (3R)-3-Hydroxyoctanoyl-[acyl-carrier protein] <=> trans-Oct-2-enoyl-[acp] + H2O (R04537, EC 4.2.1.59). Catalysed by 3-hydroxyacyl-[acyl-carrier-protein] dehydratase: fabZ.
12. trans-Oct-2-enoyl-[acp] <=> Octanoyl-[acp]. Octanoyl-[acp] + NAD+ <=> trans-Oct-2-enoyl-[acp] + NADH + H+ (R04958, EC 1.3.1.9). Catalysed by enoyl-[acyl-carrier protein] reductase / trans-2-enoyl-CoA reductase (NAD+): CA_C0462; enoyl-[acyl-carrier protein] reductase II: CA_C3576.
13. Octanoyl-[acp] + Malonyl-[acyl-carrier protein] => 3-Oxodecanoyl-[acp]. Octanoyl-[acp] + Malonyl-[acyl-carrier protein] <=> 3-Oxodecanoyl-[acp] + CO2 + Acyl-carrier protein (R04960, EC 2.3.1.179). Catalysed by 3-oxoacyl-[acyl-carrier-protein] synthase II: fabF, abf, pksF.
14. 3-Oxodecanoyl-[acp] <=> (3R)-3-Hydroxydecanoyl-[acyl-carrier protein]. (3R)-3-Hydroxydecanoyl-[acyl-carrier protein] + NADP+ <=> 3-Oxodecanoyl-[acp] + NADPH (R04534, EC 1.1.1.100). Catalysed by 3-oxoacyl-[acyl-carrier protein] reductase: fabG.
15. (3R)-3-Hydroxydecanoyl-[acyl-carrier protein] <=> trans-Dec-2-enoyl-[acp]. (3R)-3-Hydroxydecanoyl-[acyl-carrier protein] <=> trans-Dec-2-enoyl-[acp] + H2O (R04535, EC 4.2.1.59). Catalysed by 3-hydroxyacyl-[acyl-carrier-protein] dehydratase: fabZ.
16. trans-Dec-2-enoyl-[acp] <=> Decanoyl-[acp]. Decanoyl-[acp] + NAD+ <=> trans-Dec-2-enoyl-[acp] + NADH + H+ (R04961, EC 1.3.1.9). Catalysed by enoyl-[acyl-carrier protein] reductase / trans-2-enoyl-CoA reductase (NAD+): CA_C0462; enoyl-[acyl-carrier protein] reductase II: CA_C3576.
17. Decanoyl-[acp] + Malonyl-[acyl-carrier protein] => 3-Oxododecanoyl-[acp]. Decanoyl-[acp] + Malonyl-[acyl-carrier protein] <=> 3-Oxododecanoyl-[acp] + CO2 + Acyl-carrier protein (R04963, EC 2.3.1.179). Catalysed by 3-oxoacyl-[acyl-carrier-protein] synthase II: fabF, abf, pksF.
18. 3-Oxododecanoyl-[acp] <=> (3R)-3-Hydroxydodecanoyl-[acyl-carrier protein]. (3R)-3-Hydroxydodecanoyl-[acyl-carrier protein] + NADP+ <=> 3-Oxododecanoyl-[acp] + NADPH + H+ (R04964, EC 1.1.1.100). Catalysed by 3-oxoacyl-[acyl-carrier protein] reductase: fabG.
19. (3R)-3-Hydroxydodecanoyl-[acyl-carrier protein] <=> trans-Dodec-2-enoyl-[acp]. (3R)-3-Hydroxydodecanoyl-[acyl-carrier protein] <=> trans-Dodec-2-enoyl-[acp] + H2O (R04965, EC 4.2.1.59). Catalysed by 3-hydroxyacyl-[acyl-carrier-protein] dehydratase: fabZ.
20. trans-Dodec-2-enoyl-[acp] <=> Dodecanoyl-[acyl-carrier protein]. Dodecanoyl-[acyl-carrier protein] + NAD+ <=> trans-Dodec-2-enoyl-[acp] + NADH + H+ (R04724, EC 1.3.1.9). Catalysed by enoyl-[acyl-carrier protein] reductase / trans-2-enoyl-CoA reductase (NAD+): CA_C0462; enoyl-[acyl-carrier protein] reductase II: CA_C3576.
21. Dodecanoyl-[acyl-carrier protein] + Malonyl-[acyl-carrier protein] => 3-Oxotetradecanoyl-[acp]. Dodecanoyl-[acyl-carrier protein] + Malonyl-[acyl-carrier protein] <=> 3-Oxotetradecanoyl-[acp] + CO2 + Acyl-carrier protein (R04726, EC 2.3.1.179). Catalysed by 3-oxoacyl-[acyl-carrier-protein] synthase II: fabF, abf, pksF.
22. 3-Oxotetradecanoyl-[acp] <=> (3R)-3-Hydroxytetradecanoyl-[acyl-carrier protein]. (3R)-3-Hydroxytetradecanoyl-[acyl-carrier protein] + NADP+ <=> 3-Oxotetradecanoyl-[acp] + NADPH + H+ (R04566, EC 1.1.1.100). Catalysed by 3-oxoacyl-[acyl-carrier protein] reductase: fabG.
23. (3R)-3-Hydroxytetradecanoyl-[acyl-carrier protein] <=> trans-Tetradec-2-enoyl-[acp]. (3R)-3-Hydroxytetradecanoyl-[acyl-carrier protein] <=> trans-Tetradec-2-enoyl-[acp] + H2O (R04568, EC 4.2.1.59). Catalysed by 3-hydroxyacyl-[acyl-carrier-protein] dehydratase: fabZ.
24. trans-Tetradec-2-enoyl-[acp] <=> Tetradecanoyl-[acp]. Tetradecanoyl-[acp] + NAD+ <=> trans-Tetradec-2-enoyl-[acp] + NADH + H+ (R04966, EC 1.3.1.9). Catalysed by enoyl-[acyl-carrier protein] reductase / trans-2-enoyl-CoA reductase (NAD+): CA_C0462; enoyl-[acyl-carrier protein] reductase II: CA_C3576.
25. Tetradecanoyl-[acp] + Malonyl-[acyl-carrier protein] => 3-Oxohexadecanoyl-[acp]. Tetradecanoyl-[acp] + Malonyl-[acyl-carrier protein] <=> 3-Oxohexadecanoyl-[acp] + CO2 + Acyl-carrier protein (R04968, EC 2.3.1.179). Catalysed by 3-oxoacyl-[acyl-carrier-protein] synthase II: fabF, abf, pksF.
26. 3-Oxohexadecanoyl-[acp] <=> (3R)-3-Hydroxypalmitoyl-[acyl-carrier protein]. (3R)-3-Hydroxypalmitoyl-[acyl-carrier protein] + NADP+ <=> 3-Oxohexadecanoyl-[acp] + NADPH + H+ (R04543, EC 1.1.1.100). Catalysed by 3-oxoacyl-[acyl-carrier protein] reductase: fabG.
27. (3R)-3-Hydroxypalmitoyl-[acyl-carrier protein] <=> trans-Hexadec-2-enoyl-[acp]. (3R)-3-Hydroxypalmitoyl-[acyl-carrier protein] <=> trans-Hexadec-2-enoyl-[acp] + H2O (R04544, EC 4.2.1.59). Catalysed by 3-hydroxyacyl-[acyl-carrier-protein] dehydratase: fabZ.
28. trans-Hexadec-2-enoyl-[acp] <=> Hexadecanoyl-[acp]. Hexadecanoyl-[acp] + NAD+ <=> trans-Hexadec-2-enoyl-[acp] + NADH + H+ (R04969, EC 1.3.1.9). Catalysed by enoyl-[acyl-carrier protein] reductase / trans-2-enoyl-CoA reductase (NAD+): CA_C0462; enoyl-[acyl-carrier protein] reductase II: CA_C3576.

[Fatty acid biosynthesis, initiation (module M00082, complete in this genome)]
1. Acetyl-CoA <=> Malonyl-CoA. ATP + Acetyl-CoA + HCO3- <=> ADP + Orthophosphate + Malonyl-CoA (R00742, EC 6.4.1.2). Catalysed by acetyl-CoA carboxylase, biotin carboxylase subunit: accC (CA_C3570); acetyl-CoA carboxylase carboxyl transferase subunit alpha: accA (CA_C3568); acetyl-CoA carboxylase carboxyl transferase subunit beta: accD (CA_C3569); acetyl-CoA carboxylase biotin carboxyl carrier protein: accB (CA_C3572).
2. Malonyl-CoA => Malonyl-[acyl-carrier protein]. Malonyl-CoA + Acyl-carrier protein <=> CoA + Malonyl-[acyl-carrier protein] (R01626, EC 2.3.1.39). Catalysed by [acyl-carrier-protein] S-malonyltransferase: fabD (CA_C3575).
3. From the substrate of step 1: Acetyl-CoA => Acetyl-[acyl-carrier protein]. Reaction R01624. No gene is listed for this step.
4. Acetyl-[acyl-carrier protein] + Malonyl-[acyl-carrier protein] => Acetoacetyl-[acp]. Reaction R04355 (fabF, abf, pksF), as in step 1 of module M00083.
Alternative to steps 3-4: Acetyl-CoA + Malonyl-[acyl-carrier protein] => Acetoacetyl-[acp]. Acetyl-CoA + Malonyl-[acyl-carrier protein] <=> Acetoacetyl-[acp] + CoA + CO2 (R10707, EC 2.3.1.180). Catalysed by 3-oxoacyl-[acyl-carrier-protein] synthase III: fabH (CA_C3578), CA_C0814.

[Further reactions]
Acyl-[acyl-carrier protein] + Malonyl-[acyl-carrier protein] => 3-Oxoacyl-[acyl-carrier protein]. Acyl-[acyl-carrier protein] + Malonyl-[acyl-carrier protein] <=> 3-Oxoacyl-[acyl-carrier protein] + CO2 + Acyl-carrier protein (R02768, EC 2.3.1.179). Catalysed by 3-oxoacyl-[acyl-carrier-protein] synthase II: fabF, abf, pksF.
3-Oxoacyl-[acyl-carrier protein] <=> (3R)-3-Hydroxyacyl-[acyl-carrier protein]. (3R)-3-Hydroxyacyl-[acyl-carrier protein] + NADP+ <=> 3-Oxoacyl-[acyl-carrier protein] + NADPH + H+ (R02767, EC 1.1.1.100). Catalysed by 3-oxoacyl-[acyl-carrier protein] reductase: fabG.
(3R)-3-Hydroxyacyl-[acyl-carrier protein] <=> trans-2,3-Dehydroacyl-[acyl-carrier protein]. (3R)-3-Hydroxyacyl-[acyl-carrier protein] <=> trans-2,3-Dehydroacyl-[acyl-carrier protein] + H2O (R10208, EC 4.2.1.59). Catalysed by 3-hydroxyacyl-[acyl-carrier-protein] dehydratase: fabZ.
trans-2,3-Dehydroacyl-[acyl-carrier protein] <=> Acyl-[acyl-carrier protein]. Acyl-[acyl-carrier protein] + NAD+ <=> trans-2,3-Dehydroacyl-[acyl-carrier protein] + NADH + H+ (R01403, EC 1.3.1.9). Catalysed by enoyl-[acyl-carrier protein] reductase / trans-2-enoyl-CoA reductase (NAD+): CA_C0462; enoyl-[acyl-carrier protein] reductase II: CA_C3576.
Hexadecanoyl-[acp] + Malonyl-[acyl-carrier protein] => 3-Oxostearoyl-[acp]. Hexadecanoyl-[acp] + Malonyl-[acyl-carrier protein] <=> 3-Oxostearoyl-[acp] + Acyl-carrier protein + CO2 (R07762, EC 2.3.1.179). Catalysed by 3-oxoacyl-[acyl-carrier-protein] synthase II: fabF, abf, pksF.
3-Oxostearoyl-[acp] <=> (3R)-3-Hydroxyoctadecanoyl-[acyl-carrier protein]. 3-Oxostearoyl-[acp] + NADPH + H+ <=> (3R)-3-Hydroxyoctadecanoyl-[acyl-carrier protein] + NADP+ (R07763, EC 1.1.1.100). Catalysed by 3-oxoacyl-[acyl-carrier protein] reductase: fabG.
(3R)-3-Hydroxyoctadecanoyl-[acyl-carrier protein] <=> (2E)-Octadecenoyl-[acp]. (3R)-3-Hydroxyoctadecanoyl-[acyl-carrier protein] <=> (2E)-Octadecenoyl-[acp] + H2O (R07764, EC 2.3.1.-, 4.2.1.-). Catalysed by 3-hydroxyacyl-[acyl-carrier-protein] dehydratase: fabZ.
(2E)-Octadecenoyl-[acp] <=> Octadecanoyl-[acyl-carrier protein]. (2E)-Octadecenoyl-[acp] + NADH + H+ <=> Octadecanoyl-[acyl-carrier protein] + NAD+ (R07765, EC 1.3.1.9). Catalysed by enoyl-[acyl-carrier protein] reductase II: CA_C3576.

[Other genes on the map]
acpP (CA_C1747): acyl carrier protein [K02078]
acp (CA_C3577): acyl carrier protein [K02078]
CA_C3313: acyl carrier protein [K02078]

[Modules complete in this genome]
Fatty acid biosynthesis, initiation (M00082)
Fatty acid biosynthesis, elongation (M00083)
